L-isoleucine biosynthesis I (from threonine) in an organism or community that the file does not name
Subsystem of DL (cumbof/muODE), a genome-scale metabolic model of an organism or community that the file does not name. It holds 24 reactions and 7 genes.

reaction | equation | compartment | EC | gene rule | PMID
L-serine ammonia-lyase | L-Serine => Pyruvate + NH3 | cytosol | 4.3.1.19 | CP102280_1_2328 | -
pyruvate:pyruvate acetaldehydetransferase (decarboxylating) | H+ + 2 Pyruvate => CO2 + ALCTT | cytosol | 2.2.1.6 | CP102280_1_1013 or CP102280_1_1210 | -
2-Acetolactate pyruvate-lyase (carboxylating) | ALCTT + TPP <=> Pyruvate + 2-Hydroxyethyl-ThPP | cytosol | 2.2.1.6 | CP102280_1_1013 or CP102280_1_1210 | -
pyruvate:thiamin diphosphate acetaldehydetransferase (decarboxylating) | H+ + Pyruvate + TPP => CO2 + 2-Hydroxyethyl-ThPP | cytosol | 2.2.1.6 | CP102280_1_1013 or CP102280_1_1210 | -
(S)-2-Aceto-2-hydroxybutanoate pyruvate-lyase (carboxylating) | 2-Hydroxyethyl-ThPP + 2-Oxobutyrate <=> TPP + 2-Aceto-2-hydroxybutanoate | cytosol | 2.2.1.6 | CP102280_1_1013 or CP102280_1_1210 | -
(S)-2-Acetolactate pyruvate-lyase (carboxylating) | TPP + (2S)-2-hydroxy-2-methyl-3-oxobutanoate <=> Pyruvate + 2-Hydroxyethyl-ThPP | cytosol | 2.2.1.6 | CP102280_1_1013 or CP102280_1_1210 | -
pyruvate:2-oxobutanoate acetaldehydetransferase (decarboxylating) | H+ + Pyruvate + 2-Oxobutyrate => CO2 + 2-Aceto-2-hydroxybutanoate | cytosol | 2.2.1.6 | CP102280_1_1013 or CP102280_1_1210 | -
(S)-2-Aceto-2-hydroxybutanoate:NADP+ oxidoreductase (isomerizing) | 2-Aceto-2-hydroxybutanoate <=> (R)-3-Hydroxy-3-methyl-2-oxopentanoate | cytosol | 1.1.1.86 | CP102280_1_1498 | -
(R)-2,3-Dihydroxy-3-methylpentanoate:NADP+ oxidoreductase (isomerizing) | NADP + 2,3-Dihydroxy-3-methylvalerate <=> H+ + NADPH + (R)-3-Hydroxy-3-methyl-2-oxopentanoate | cytosol | 1.1.1.86 | CP102280_1_1498 | -
ketol-acid reductoisomerase (2-Acetolactate) | H+ + NADPH + 2-Aceto-2-hydroxybutanoate <=> NADP + 2,3-Dihydroxy-3-methylvalerate | cytosol | 1.1.1.86 | CP102280_1_1498 | -
(R)-2,3-Dihydroxy-3-methylpentanoate hydro-lyase | 2,3-Dihydroxy-3-methylvalerate => H2O + 3MOP | cytosol | 4.2.1.9 | CP102280_1_1209 | -
L-Isoleucine:2-oxoglutarate aminotransferase | 2-Oxoglutarate + L-Isoleucine <=> L-Glutamate + 3MOP | cytosol | 2.6.1.42 | CP102280_1_1015 | -
L-Leucine:2-oxoglutarate aminotransferase | 2-Oxoglutarate + L-Leucine <=> L-Glutamate + 4MOP | cytosol | 2.6.1.42 | CP102280_1_1015 | -
L-Valine:2-oxoglutarate aminotransferase | 2-Oxoglutarate + L-Valine <=> L-Glutamate + 3-Methyl-2-oxobutanoate | cytosol | 2.6.1.42 | CP102280_1_1015 | -
dihydroxy-acid dehydratase (2,3-dihydroxy-3-methylpentanoate) | 2,3-Dihydroxy-3-methylvalerate => H2O + (R)-2-Oxo-3-methylpentanoate | cytosol | 4.2.1.9 | CP102280_1_1209 | -
pyruvate:pyruvate acetaldehydetransferase (decarboxylating) | H+ + 2 Pyruvate => CO2 + (2S)-2-hydroxy-2-methyl-3-oxobutanoate | cytosol | 2.2.1.6 | CP102280_1_1013 or CP102280_1_1210 | -
(R)-2,3-Dihydroxy-3-methylbutanoate:NADP+ oxidoreductase (isomerizing) | NADP + (2R)-2,3-dihydroxy-3-methylbutanoate <=> H+ + NADPH + (2S)-2-hydroxy-2-methyl-3-oxobutanoate | cytosol | 1.1.1.86 | CP102280_1_1498 | -
(S)-2-Acetolactate methylmutase | (2S)-2-hydroxy-2-methyl-3-oxobutanoate <=> 2-Oxo-3-hydroxyisovalerate | cytosol | 1.1.1.86 | CP102280_1_1498 | -
(R)-2,3-Dihydroxy-3-methylbutanoate:NADP+ oxidoreductase (isomerizing) | NADP + 2,3-Dihydroxy-isovalerate <=> H+ + NADPH + 2-Oxo-3-hydroxyisovalerate | cytosol | 1.1.1.86 | CP102280_1_1498 | -
2,3-Dihydroxy-3-methylbutanoate:NADP+ oxidoreductase (isomerizing) | H+ + ALCTT + NADPH => NADP + 2,3-Dihydroxy-isovalerate | cytosol | 1.1.1.86 | CP102280_1_1498 | -
2,3-Dihydroxy-3-methylbutanoate hydro-lyase | 2,3-Dihydroxy-isovalerate => H2O + 3-Methyl-2-oxobutanoate | cytosol | 4.2.1.9 | CP102280_1_1209 | -
L-threonine ammonia-lyase (2-oxobutanoate-forming) | L-Threonine => NH3 + 2-Oxobutyrate | cytosol | 4.3.1.19 | CP102280_1_1277 | -
(R)-2,3-Dihydroxy-3-methylbutanoate hydro-lyase | (2R)-2,3-dihydroxy-3-methylbutanoate => H2O + 3-Methyl-2-oxobutanoate | cytosol | 4.2.1.9 | CP102280_1_1209 | -
2-iminopropanoate deaminase | H2O + 2-iminiopropanoate => Pyruvate + NH3 | cytosol | 3.5.99.10 | - | -